Model Exported from COBRA Toolbox (hongzhonglu/yeast_GEM_multi_omics_analysis): Ubiquinone and other terpenoid-quinone biosynthesis
Organism: Saccharomyces cerevisiae S288C
4 reactions and 1 gene.

- 4-hydroxybenzoyl-CoA + H2O → 4-hydroxybenzoate + CoA + H+ in the cytoplasm. 4-hydroxybenzoate formation, no gene assigned.
- 4-hydroxybenzoate + hexaprenyl diphosphate → 3-hexaprenyl-4-hydroxybenzoic acid + diphosphate in the cytoplasm. hydroxybenzoate octaprenyltransferase, encoded by COQ2 [YNR041C].
- geranylgeranyl diphosphate + isopentenyl diphosphate → diphosphate + pentaprenyl diphosphate in the cytoplasm. geranylgeranyltranstransferase, no gene assigned.
- chorismate → 4-hydroxybenzoate + pyruvate in the cytoplasm. chorismate pyruvate lyase, no gene assigned.